geraniol and geranial biosynthesis in an organism or community that the file does not name
Subsystem of AOryzifermentans (Anna-cell/mimeco), a genome-scale metabolic model of an organism or community that the file does not name. It holds 4 reactions and 1 gene.

reaction | equation | compartment | EC | gene rule | PMID
rxn02557_c0: geraniol:NADP+ oxidoreductase | NADP + Geraniol <=> H+ + NADPH + Geranial | cytosol | 1.1.1.183 | WP_089179168.1 | -
rxn07872_c0: rxn07872 | NADP + Nerol <=> H+ + NADPH + Neral | cytosol | 1.1.1.183 | WP_089179168.1 | -
rxn07873_c0: rxn07873 | NADP + beta-Citronellol <=> H+ + NADPH + (R)-(+)-Citronellal | cytosol | 1.1.1.183 | WP_089179168.1 | -
rxn07874_c0: rxn07874 | NADP + (-)-Citronellol <=> H+ + NADPH + (S)-(-)-Citronellal | cytosol | 1.1.1.183 | WP_089179168.1 | -